A KEGG organism pathway
Organism: Listeria monocytogenes La111 (serotype 1/2a) (Prokaryotes > Bacteria > Bacilli > Listeria)
The steps and any description are KEGG's general ones. This genome's genes are matched to them by orthology.

[Genes]
- BN418_2254: Dihydrofolate reductase [K00287; EC 1.5.1.3]
- BN418_2255: Thymidylate synthase [K00560; EC 2.1.1.45]
- BN418_3004: Serine hydroxymethyltransferase [K00600; EC 2.1.2.1]
- BN418_1575: Uncharacterized protein yqgN [K01934; EC 6.3.3.2]

This pathway is Folate transport and metabolism - Listeria monocytogenes La111 (serotype 1/2a).
KEGG pathway lmoe04981
Class: Organismal Systems > Digestive system
